Pathway: Metabolic pathways - Neobacillus drentensis (part 4 of 9)
KEGG pathway ndt01100
Organism: Neobacillus drentensis (Prokaryotes > Bacteria > Bacilli > Neobacillus)
Projected from a reference pathway through KEGG orthologs, so not all of it need apply to this organism.

Phosphatidylethanolamine (PE) biosynthesis, PA => PS => PE (module M00093, complete in this genome):
2) CDP-diacylglycerol <=> Phosphatidylserine. CDP-diacylglycerol + L-Serine <=> CMP + Phosphatidylserine (R01800, EC 2.7.8.8). Catalysed by CDP-diacylglycerol---serine O-phosphatidyltransferase: pssA (L1999_11615), pssA (L1999_22070), pssA (L1999_25720).
3) Phosphatidylserine <=> Phosphatidylethanolamine. Phosphatidylserine <=> Phosphatidylethanolamine + CO2 (R02055, EC 4.1.1.65). Catalysed by phosphatidylserine decarboxylase: L1999_22065.

Arginine biosynthesis, ornithine => arginine (module M00844, complete in this genome):
1) Carbamoyl phosphate + L-Ornithine <=> L-Citrulline. Carbamoyl phosphate + L-Ornithine <=> Orthophosphate + L-Citrulline (R01398, EC 2.1.3.3). Catalysed by ornithine carbamoyltransferase: argF (L1999_05100).
2) L-Citrulline + L-Aspartate <=> N-(L-Arginino)succinate. ATP + L-Citrulline + L-Aspartate <=> AMP + Diphosphate + N-(L-Arginino)succinate (R01954, EC 6.3.4.5). Catalysed by argininosuccinate synthase: L1999_05105.
3) N-(L-Arginino)succinate <=> L-Arginine + Fumarate. N-(L-Arginino)succinate <=> Fumarate + L-Arginine (R01086, EC 4.3.2.1). Catalysed by argininosuccinate lyase: argH (L1999_05110), argH (L1999_17655).

Lipoic acid biosynthesis, animals and bacteria, octanoyl-ACP => dihydrolipoyl-H => dihydrolipoyl-E2 (module M00883, complete in this genome):
1) Octanoyl-[acp] <=> [Glycine cleavage system H]-N6-octanoyl-L-lysine. Octanoyl-[acp] + Glycine cleavage system H <=> [Glycine cleavage system H]-N6-octanoyl-L-lysine + Acyl-carrier protein (R12428, EC 2.3.1.181). Catalysed by lipoyl(octanoyl) transferase: L1999_21425.
2) [Glycine cleavage system H]-N6-octanoyl-L-lysine <=> Dihydrolipoylprotein. [Glycine cleavage system H]-N6-octanoyl-L-lysine + [Fe-S] cluster scaffold protein carrying a [4Fe-4S]2+ cluster + 2 S-Adenosyl-L-methionine + 2 Reduced [2Fe-2S] ferredoxin + 8 H+ <=> Dihydrolipoylprotein + [Fe-S] cluster scaffold protein + 2 Hydrogen sulfide + 4 Fe2+ + 2 L-Methionine + 2 5'-Deoxyadenosine + 2 Oxidized [2Fe-2S] ferredoxin (R12424, EC 2.8.1.8). Catalysed by lipoyl synthase: lipA (L1999_17680), lipA (L1999_25080).
3) Dihydrolipoylprotein <=> Enzyme N6-(dihydrolipoyl)lysine. Dihydrolipoylprotein + Lipoyl-carrier protein E2 <=> Glycine cleavage system H + Enzyme N6-(dihydrolipoyl)lysine (R12432, EC 2.3.1.204). Catalysed by lipoyl-[GcvH]:protein N-lipoyltransferase: L1999_28770.

Cysteine biosynthesis, serine => cysteine (module M00021, complete in this genome):
1) L-Serine <=> O-Acetyl-L-serine. L-Serine + Acetyl-CoA <=> O-Acetyl-L-serine + CoA (R00586, EC 2.3.1.30). Catalysed by serine O-acetyltransferase: cysE (L1999_00570), L1999_24615.
2) O-Acetyl-L-serine + Hydrogen sulfide <=> L-Cysteine. O-Acetyl-L-serine + Hydrogen sulfide <=> L-Cysteine + Acetate (R00897, EC 2.5.1.47). Catalysed by cysteine synthase: cysK (L1999_00405), cysK (L1999_23420).

Phosphate acetyltransferase-acetate kinase pathway, acetyl-CoA => acetate (module M00579, complete in this genome):
1) Acetyl-CoA <=> Acetyl phosphate. Acetyl-CoA + Orthophosphate <=> CoA + Acetyl phosphate (R00230, EC 2.3.1.8). Catalysed by phosphate acetyltransferase: pta (L1999_28775).
2) Acetyl phosphate <=> Acetate. ATP + Acetate <=> ADP + Acetyl phosphate (R00315, EC 2.7.2.1). Catalysed by acetate kinase: L1999_23165.

GDP-L-Fuc biosynthesis, GDP-Man => GDP-L-Fuc (module M01016, complete in this genome):
1) GDP-mannose <=> GDP-4-dehydro-6-deoxy-D-mannose. GDP-mannose <=> GDP-4-dehydro-6-deoxy-D-mannose + H2O (R00888, EC 4.2.1.47). Catalysed by GDPmannose 4,6-dehydratase: gmd (L1999_24695).
2) GDP-4-dehydro-6-deoxy-D-mannose <=> GDP-L-fucose. GDP-L-fucose + NADP+ <=> GDP-4-dehydro-6-deoxy-D-mannose + NADPH + H+ (R05692, EC 1.1.1.271). Catalysed by GDP-L-fucose synthase: L1999_24700.

Reductive citrate cycle (Arnon-Buchanan cycle) (module M00173, partly present):
1) Acetyl-CoA <=> Pyruvate. Reaction R01196 (L1999_07630, L1999_16570, L1999_07625, L1999_16565, L1999_08895, L1999_08900), as in the alternative to steps 1-3 of module M00307.
2) Pyruvate <=> Phosphoenolpyruvate. ATP + Pyruvate + Orthophosphate <=> AMP + Phosphoenolpyruvate + Diphosphate (R00206, EC 2.7.9.1). Catalysed by pyruvate, orthophosphate dikinase: ppdK (L1999_18685).
3) Phosphoenolpyruvate <=> Oxaloacetate. Orthophosphate + Oxaloacetate <=> H2O + Phosphoenolpyruvate + CO2 (R00345, EC 4.1.1.31). Catalysed by phosphoenolpyruvate carboxylase: ppc (L1999_07510).
- Alternative to steps 2-3: Pyruvate <=> Oxaloacetate. ATP + Pyruvate + HCO3- <=> ADP + Orthophosphate + Oxaloacetate (R00344, EC 6.4.1.1). Catalysed by pyruvate carboxylase: pyc (L1999_08005).
4) Oxaloacetate <=> (S)-Malate. Reaction R00342 (mdh), as in step 10 of module M00009.
5) (S)-Malate <=> Fumarate. Reaction R01082 (L1999_04710, fumC), as in step 9 of module M00009.
6) Fumarate <=> Succinate. Reaction R02164 (sdhA, sdhB, L1999_22790), as in step 8 of module M00009.
7) Succinate <=> Succinyl-CoA. Reaction R00405 (sucD, sucC), as in step 7 of module M00009.
8) Succinyl-CoA <=> 2-Oxoglutarate. Reaction R01197 (L1999_08895, L1999_08900), as in the alternative to steps 4-5 of module M00009.
9) 2-Oxoglutarate <=> Isocitrate. Reaction R00267 (icd), as in step 3 of module M00009.
10) Isocitrate <=> cis-Aconitate. Reaction R01900 (acnA), as in step 2 of module M00009.
11) cis-Aconitate <=> Citrate. Reaction R01325 (acnA), as in step 2 of module M00009.
12) Citrate <=> (3S)-Citryl-CoA. Reaction R01322. No gene is listed for this step.
13) (3S)-Citryl-CoA <=> Oxaloacetate + Acetyl-CoA. Reaction R00354. No gene is listed for this step.

Tetrahydrofolate biosynthesis, GTP => THF (module M00126, partly present):
1) GTP <=> Formamidopyrimidine nucleoside triphosphate. Reaction R00428 (folE), as in step 1 of module M00988.
2) Formamidopyrimidine nucleoside triphosphate <=> 2,5-Diaminopyrimidine nucleoside triphosphate. Reaction R05046 (folE), as in step 2 of module M00988.
3) 2,5-Diaminopyrimidine nucleoside triphosphate <=> 2,5-Diamino-6-(5'-triphosphoryl-3',4'-trihydroxy-2'-oxopentyl)-amino-4-oxopyrimidine. Reaction R05048 (folE), as in step 3 of module M00988.
4) 2,5-Diamino-6-(5'-triphosphoryl-3',4'-trihydroxy-2'-oxopentyl)-amino-4-oxopyrimidine <=> 7,8-Dihydroneopterin 3'-triphosphate. Reaction R04639 (folE), as in step 4 of module M00988.
5) 7,8-Dihydroneopterin 3'-triphosphate <=> Dihydroneopterin phosphate. Reaction R04638. No gene is listed for this step.
6) Dihydroneopterin phosphate <=> 7,8-Dihydroneopterin. Reaction R04621. No gene is listed for this step.
7) 7,8-Dihydroneopterin <=> 6-(Hydroxymethyl)-7,8-dihydropterin. 7,8-Dihydroneopterin <=> Glycolaldehyde + 6-(Hydroxymethyl)-7,8-dihydropterin (R03504, EC 4.1.2.25). Catalysed by 7,8-dihydroneopterin aldolase/epimerase/oxygenase: folB (L1999_00415).
8) 6-(Hydroxymethyl)-7,8-dihydropterin <=> 6-Hydroxymethyl-7,8-dihydropterin diphosphate. ATP + 6-(Hydroxymethyl)-7,8-dihydropterin <=> AMP + 6-Hydroxymethyl-7,8-dihydropterin diphosphate (R03503, EC 2.7.6.3). Catalysed by 2-amino-4-hydroxy-6-hydroxymethyldihydropteridine diphosphokinase: folK (L1999_00420).
9) From the product of step 7: 6-(Hydroxymethyl)-7,8-dihydropterin <=> Dihydropteroate. 6-(Hydroxymethyl)-7,8-dihydropterin + 4-Aminobenzoate <=> Dihydropteroate + H2O (R03066, EC 2.5.1.15). Catalysed by dihydropteroate synthase: folP (L1999_00410).
10) From the product of step 8: 6-Hydroxymethyl-7,8-dihydropterin diphosphate <=> Dihydropteroate. 6-Hydroxymethyl-7,8-dihydropterin diphosphate + 4-Aminobenzoate <=> Diphosphate + Dihydropteroate (R03067, EC 2.5.1.15). Catalysed by dihydropteroate synthase: folP.
11) Dihydropteroate <=> Dihydrofolate. ATP + Dihydropteroate + L-Glutamate <=> ADP + Orthophosphate + Dihydrofolate (R02237, EC 6.3.2.12, 6.3.2.17). Catalysed by dihydrofolate synthase / folylpolyglutamate synthase: L1999_22550.
12) Dihydrofolate <=> Tetrahydrofolate. Tetrahydrofolate + NAD+ <=> Dihydrofolate + NADH + H+ (R00936, EC 1.5.1.3). Catalysed by dihydrofolate reductase: L1999_19795. Alternatively: Tetrahydrofolate + NADP+ <=> Dihydrofolate + NADPH + H+ (R00939, EC 1.5.1.3). Catalysed by dihydrofolate reductase: L1999_19795.

Heme biosynthesis, plants and bacteria, glutamate => heme (module M00121, partly present):
1) L-Glutamate <=> L-Glutamyl-tRNA(Glu). tRNA(Glu) + L-Glutamate + ATP <=> L-Glutamyl-tRNA(Glu) + Diphosphate + AMP (R05578, EC 6.1.1.24). Catalysed by nondiscriminating glutamyl-tRNA synthetase: gltX (L1999_00565).
2) L-Glutamyl-tRNA(Glu) <=> (S)-4-Amino-5-oxopentanoate. Reaction R04109 (hemA), as in step 1 of module M00926.
3) (S)-4-Amino-5-oxopentanoate <=> 5-Aminolevulinate. Reaction R02272 (L1999_05200, hemL), as in step 2 of module M00926.
4) 5-Aminolevulinate <=> Porphobilinogen. Reaction R00036 (hemB), as in step 3 of module M00926.
5) Porphobilinogen <=> Hydroxymethylbilane. Reaction R00084 (hemC), as in step 4 of module M00926.
6) Hydroxymethylbilane <=> Uroporphyrinogen III. Reaction R03165 (L1999_16380, L1999_22585, cobA), as in step 5 of module M00926.
7) Uroporphyrinogen III <=> Coproporphyrinogen III. Reaction R03197 (hemE), as in step 6 of module M00926.
8) Coproporphyrinogen III <=> Protoporphyrinogen IX. Coproporphyrinogen III + 2 S-Adenosyl-L-methionine <=> Protoporphyrinogen IX + 2 CO2 + 2 L-Methionine + 2 5'-Deoxyadenosine (R06895, EC 1.3.98.3). Catalysed by oxygen-independent coproporphyrinogen III oxidase: L1999_05880, hemW (L1999_21960).
9) Protoporphyrinogen IX <=> Protoporphyrin. Protoporphyrinogen IX + 3 Oxygen <=> Protoporphyrin + 3 Hydrogen peroxide (R03222, EC 1.3.3.4). Catalysed by protoporphyrinogen/coproporphyrinogen III oxidase: hemG. Alternatively: Protoporphyrinogen IX + 3 Quinone <=> Protoporphyrin + 3 Hydroquinone (R09489, EC 1.3.5.3). Catalysed by menaquinone-dependent protoporphyrinogen oxidase: L1999_11970.
10) Protoporphyrin <=> Heme. Protoporphyrin + Fe2+ <=> Heme + 2 H+ (R00310, EC 4.98.1.1). Catalysed by protoporphyrin/coproporphyrin ferrochelatase: hemH.

Histidine biosynthesis, PRPP => histidine (module M00026, partly present):
1) 5-Phospho-alpha-D-ribose 1-diphosphate <=> 1-(5-Phospho-D-ribosyl)-ATP. 1-(5-Phospho-D-ribosyl)-ATP + Diphosphate <=> ATP + 5-Phospho-alpha-D-ribose 1-diphosphate (R01071, EC 2.4.2.17). Catalysed by ATP phosphoribosyltransferase: hisG (L1999_25640); ATP phosphoribosyltransferase regulatory subunit: L1999_25645.
2) 1-(5-Phospho-D-ribosyl)-ATP <=> Phosphoribosyl-AMP. 1-(5-Phospho-D-ribosyl)-ATP + H2O <=> Phosphoribosyl-AMP + Diphosphate (R04035, EC 3.6.1.31). Catalysed by phosphoribosyl-AMP cyclohydrolase / phosphoribosyl-ATP pyrophosphohydrolase: hisIE (L1999_25610).
3) Phosphoribosyl-AMP <=> 5-(5-Phospho-D-ribosylaminoformimino)-1-(5-phosphoribosyl)-imidazole-4-carboxamide. Phosphoribosyl-AMP + H2O <=> 5-(5-Phospho-D-ribosylaminoformimino)-1-(5-phosphoribosyl)-imidazole-4-carboxamide (R04037, EC 3.5.4.19). Catalysed by phosphoribosyl-AMP cyclohydrolase / phosphoribosyl-ATP pyrophosphohydrolase: hisIE.
4) 5-(5-Phospho-D-ribosylaminoformimino)-1-(5-phosphoribosyl)-imidazole-4-carboxamide <=> N-(5'-Phospho-D-1'-ribulosylformimino)-5-amino-1-(5''-phospho-D-ribosyl)-4-imidazolecarboxamide (R04640, EC 5.3.1.16). Catalysed by phosphoribosylformimino-5-aminoimidazole carboxamide ribotide isomerase: hisA (L1999_25620).
5) N-(5'-Phospho-D-1'-ribulosylformimino)-5-amino-1-(5''-phospho-D-ribosyl)-4-imidazolecarboxamide <=> D-erythro-1-(Imidazol-4-yl)glycerol 3-phosphate. N-(5'-Phospho-D-1'-ribulosylformimino)-5-amino-1-(5''-phospho-D-ribosyl)-4-imidazolecarboxamide + L-Glutamine <=> D-erythro-1-(Imidazol-4-yl)glycerol 3-phosphate + 1-(5'-Phosphoribosyl)-5-amino-4-imidazolecarboxamide + L-Glutamate (R04558, EC 4.3.2.10). Catalysed by imidazole glycerol-phosphate synthase subunit HisF: hisF (L1999_25615); imidazole glycerol-phosphate synthase subunit HisH: hisH (L1999_25625).
6) D-erythro-1-(Imidazol-4-yl)glycerol 3-phosphate <=> 3-(Imidazol-4-yl)-2-oxopropyl phosphate. D-erythro-1-(Imidazol-4-yl)glycerol 3-phosphate <=> 3-(Imidazol-4-yl)-2-oxopropyl phosphate + H2O (R03457, EC 4.2.1.19). Catalysed by imidazoleglycerol-phosphate dehydratase: hisB (L1999_25630).
7) 3-(Imidazol-4-yl)-2-oxopropyl phosphate <=> L-Histidinol phosphate. L-Histidinol phosphate + 2-Oxoglutarate <=> 3-(Imidazol-4-yl)-2-oxopropyl phosphate + L-Glutamate (R03243, EC 2.6.1.9). Catalysed by histidinol-phosphate aminotransferase: hisC (L1999_20565).
8) L-Histidinol phosphate <=> L-Histidinol. Reaction R03013. No gene is listed for this step.
9) L-Histidinol <=> L-Histidinal. L-Histidinol + NAD+ <=> L-Histidinal + NADH + H+ (R03012, EC 1.1.1.23). Catalysed by histidinol dehydrogenase: hisD (L1999_25635).
10) L-Histidinal <=> L-Histidine. L-Histidinal + H2O + NAD+ <=> L-Histidine + NADH + H+ (R01163, EC 1.1.1.23). Catalysed by histidinol dehydrogenase: hisD.

Cobalamin biosynthesis, cobyrinate a,c-diamide => cobalamin (module M00122, partly present):
1) Cob(II)yrinate a,c diamide <=> Adenosyl cobyrinate a,c diamide. 2 ATP + 2 Cob(II)yrinate a,c diamide + [Reduced NADPH---hemoprotein reductase] <=> 2 Triphosphate + 2 Adenosyl cobyrinate a,c diamide + [Oxidized NADPH---hemoprotein reductase] (R12184, EC 2.5.1.17). Catalysed by cob(I)alamin adenosyltransferase: L1999_05245, L1999_09780.
2) Adenosyl cobyrinate a,c diamide <=> Adenosyl cobyrinate hexaamide. Adenosyl cobyrinate a,c diamide + 4 L-Glutamine + 4 ATP + 4 H2O <=> Adenosyl cobyrinate hexaamide + 4 L-Glutamate + 4 Orthophosphate + 4 ADP (R05225, EC 6.3.5.10). Catalysed by adenosylcobyric acid synthase: L1999_09760.
3) Adenosyl cobyrinate hexaamide <=> Adenosyl cobinamide. ATP + Adenosyl cobyrinate hexaamide + (R)-1-Aminopropan-2-ol <=> ADP + Orthophosphate + Adenosyl cobinamide (R07302, EC 6.3.1.10). Catalysed by adenosylcobinamide-phosphate synthase: cbiB (L1999_09745).
4) Adenosyl cobinamide <=> Adenosyl cobinamide phosphate. Adenosyl cobinamide + ATP <=> Adenosyl cobinamide phosphate + ADP (R05221, EC 2.7.1.156). Catalysed by adenosylcobinamide kinase / adenosylcobinamide-phosphate guanylyltransferase: L1999_09755. Alternatively: Adenosyl cobinamide + GTP <=> Adenosyl cobinamide phosphate + GDP (R06558, EC 2.7.1.156). Catalysed by adenosylcobinamide kinase / adenosylcobinamide-phosphate guanylyltransferase: L1999_09755.
- Alternative to steps 3-4: Adenosyl cobyrinate hexaamide <=> Adenosyl cobinamide phosphate. Adenosyl cobyrinate hexaamide + D-1-Aminopropan-2-ol O-phosphate + ATP <=> Adenosyl cobinamide phosphate + ADP + Orthophosphate (R06529, EC 6.3.1.10). Catalysed by adenosylcobinamide-phosphate synthase: cbiB.
5) Adenosyl cobinamide phosphate <=> Adenosine-GDP-cobinamide. Adenosyl cobinamide phosphate + GTP <=> Adenosine-GDP-cobinamide + Diphosphate (R05222, EC 2.7.7.62). Catalysed by adenosylcobinamide kinase / adenosylcobinamide-phosphate guanylyltransferase: L1999_09755.
6) New starting compound: Dimethylbenzimidazole <=> N1-(5-Phospho-alpha-D-ribosyl)-5,6-dimethylbenzimidazole. Reaction R04148. No gene is listed for this step.
7) N1-(5-Phospho-alpha-D-ribosyl)-5,6-dimethylbenzimidazole <=> alpha-Ribazole. N1-(5-Phospho-alpha-D-ribosyl)-5,6-dimethylbenzimidazole + H2O <=> alpha-Ribazole + Orthophosphate (R04594, EC 3.1.3.73). Catalysed by alpha-ribazole phosphatase: L1999_09770.
8) Adenosine-GDP-cobinamide + alpha-Ribazole <=> Cobamide coenzyme. Cobamide coenzyme + GMP <=> Adenosine-GDP-cobinamide + alpha-Ribazole (R05223, EC 2.7.8.26). Catalysed by adenosylcobinamide-GDP ribazoletransferase: cobS (L1999_09765).

Riboflavin biosynthesis, plants and bacteria, GTP => riboflavin/FMN/FAD (module M00125, partly present):
1) GTP <=> 2,5-Diamino-6-(5-phospho-D-ribosylamino)pyrimidin-4(3H)-one. GTP + 4 H2O <=> Formate + 2,5-Diamino-6-(5-phospho-D-ribosylamino)pyrimidin-4(3H)-one + 2 Orthophosphate (R00425, EC 3.5.4.25). Catalysed by GTP cyclohydrolase II: L1999_03605, L1999_18625.
2) 2,5-Diamino-6-(5-phospho-D-ribosylamino)pyrimidin-4(3H)-one <=> 5-Amino-6-(5'-phosphoribosylamino)uracil. 2,5-Diamino-6-(5-phospho-D-ribosylamino)pyrimidin-4(3H)-one + H2O <=> 5-Amino-6-(5'-phosphoribosylamino)uracil + Ammonia (R03459, EC 3.5.4.26). Catalysed by diaminohydroxyphosphoribosylaminopyrimidine deaminase / 5-amino-6-(5-phosphoribosylamino)uracil reductase: ribD (L1999_03600).
3) 5-Amino-6-(5'-phosphoribosylamino)uracil <=> 5-Amino-6-(5'-phospho-D-ribitylamino)uracil. 5-Amino-6-(5'-phospho-D-ribitylamino)uracil + NADP+ <=> 5-Amino-6-(5'-phosphoribosylamino)uracil + NADPH + H+ (R03458, EC 1.1.1.193). Catalysed by diaminohydroxyphosphoribosylaminopyrimidine deaminase / 5-amino-6-(5-phosphoribosylamino)uracil reductase: ribD.
4) 5-Amino-6-(5'-phospho-D-ribitylamino)uracil <=> 5-Amino-6-(1-D-ribitylamino)uracil. 5-Amino-6-(5'-phospho-D-ribitylamino)uracil + H2O <=> 5-Amino-6-(1-D-ribitylamino)uracil + Orthophosphate (R07280, EC 3.1.3.104). Catalysed by 5-amino-6-(5-phospho-D-ribitylamino)uracil phosphatase: L1999_06195, L1999_11645.
5) New starting compound: D-Ribulose 5-phosphate <=> L-3,4-Dihydroxybutan-2-one 4-phosphate. Reaction R07281. No gene is listed for this step.
6) 5-Amino-6-(1-D-ribitylamino)uracil + L-3,4-Dihydroxybutan-2-one 4-phosphate <=> 6,7-Dimethyl-8-(D-ribityl)lumazine. 5-Amino-6-(1-D-ribitylamino)uracil + L-3,4-Dihydroxybutan-2-one 4-phosphate <=> 6,7-Dimethyl-8-(D-ribityl)lumazine + 2 H2O + Orthophosphate (R04457, EC 2.5.1.78). Catalysed by 6,7-dimethyl-8-ribityllumazine synthase: ribE (L1999_11680).
7) 6,7-Dimethyl-8-(D-ribityl)lumazine <=> Riboflavin. 2 6,7-Dimethyl-8-(D-ribityl)lumazine <=> Riboflavin + 5-Amino-6-(1-D-ribitylamino)uracil (R00066, EC 2.5.1.9). Catalysed by riboflavin synthase: ribE (L1999_11670).
8) Riboflavin <=> FMN. ATP + Riboflavin <=> ADP + FMN (R00549, EC 2.7.1.26). Catalysed by riboflavin kinase / FMN adenylyltransferase: L1999_03355, ribF (L1999_08735), L1999_09025, L1999_17040, L1999_17565.
9) FMN <=> FAD. ATP + FMN <=> Diphosphate + FAD (R00161, EC 2.7.7.2). Catalysed by riboflavin kinase / FMN adenylyltransferase: L1999_03355, ribF, L1999_09025, L1999_17040, L1999_17565.

Biphenyl degradation, biphenyl => 2-oxopent-4-enoate + benzoate (module M00543, partly present):
1) Biphenyl <=> cis-2,3-Dihydro-2,3-dihydroxybiphenyl. Biphenyl + Oxygen + NADH + H+ <=> cis-2,3-Dihydro-2,3-dihydroxybiphenyl + NAD+ (R05263, EC 1.14.12.18). Catalysed by biphenyl 2,3-dioxygenase ferredoxin component: L1999_23275. Alternatively: Biphenyl + Oxygen + NADPH + H+ <=> cis-2,3-Dihydro-2,3-dihydroxybiphenyl + NADP+ (R05264, EC 1.14.12.18). Catalysed by biphenyl 2,3-dioxygenase ferredoxin component: L1999_23275.
2) cis-2,3-Dihydro-2,3-dihydroxybiphenyl <=> Biphenyl-2,3-diol. cis-2,3-Dihydro-2,3-dihydroxybiphenyl + NAD+ <=> Biphenyl-2,3-diol + NADH + H+ (R05239, EC 1.3.1.56). Catalysed by cis-2,3-dihydrobiphenyl-2,3-diol dehydrogenase: hcaB (L1999_23270).
3) Biphenyl-2,3-diol <=> 2-Hydroxy-6-oxo-6-phenylhexa-2,4-dienoate. Biphenyl-2,3-diol + Oxygen <=> 2-Hydroxy-6-oxo-6-phenylhexa-2,4-dienoate (R03462, EC 1.13.11.39). Catalysed by biphenyl-2,3-diol 1,2-dioxygenase: L1999_08985, L1999_09010, L1999_17535.
4) 2-Hydroxy-6-oxo-6-phenylhexa-2,4-dienoate <=> 2-Hydroxy-2,4-pentadienoate + Benzoate. Reaction R02606. No gene is listed for this step.
5) New starting compound: 4-Chlorobiphenyl <=> cis-2,3-Dihydro-2,3-dihydroxy-4'-chlorobiphenyl. 4-Chlorobiphenyl + Oxygen + NADH + H+ <=> cis-2,3-Dihydro-2,3-dihydroxy-4'-chlorobiphenyl + NAD+ (R05261, EC 1.14.12.18). Catalysed by biphenyl 2,3-dioxygenase ferredoxin component: L1999_23275. Alternatively: 4-Chlorobiphenyl + Oxygen + NADPH + H+ <=> cis-2,3-Dihydro-2,3-dihydroxy-4'-chlorobiphenyl + NADP+ (R05262, EC 1.14.12.18). Catalysed by biphenyl 2,3-dioxygenase ferredoxin component: L1999_23275.
6) cis-2,3-Dihydro-2,3-dihydroxy-4'-chlorobiphenyl <=> 2,3-Dihydroxy-4'-chlorobiphenyl. cis-2,3-Dihydro-2,3-dihydroxy-4'-chlorobiphenyl + NAD+ <=> 2,3-Dihydroxy-4'-chlorobiphenyl + NADH + H+ (R05241, EC 1.3.1.56). Catalysed by cis-2,3-dihydrobiphenyl-2,3-diol dehydrogenase: hcaB.
7) 2,3-Dihydroxy-4'-chlorobiphenyl <=> 2-Hydroxy-6-oxo-6-(4'-chlorophenyl)-hexa-2,4-dienoate. 2,3-Dihydroxy-4'-chlorobiphenyl + Oxygen <=> 2-Hydroxy-6-oxo-6-(4'-chlorophenyl)-hexa-2,4-dienoate (R05245, EC 1.13.11.39). Catalysed by biphenyl-2,3-diol 1,2-dioxygenase: L1999_08985, L1999_09010, L1999_17535.
8) 2-Hydroxy-6-oxo-6-(4'-chlorophenyl)-hexa-2,4-dienoate <=> 2-Hydroxy-2,4-pentadienoate + 4-Chlorobenzoate. Reaction R05359. No gene is listed for this step.

Pimeloyl-ACP biosynthesis, BioC-BioH pathway, malonyl-ACP => pimeloyl-ACP (module M00572, partly present):
1) Malonyl-[acyl-carrier protein] <=> Malonyl-[acp] methyl ester. Reaction R09543. No gene is listed for this step.
2) Malonyl-[acp] methyl ester <=> 3-Ketoglutaryl-[acp] methyl ester. Malonyl-[acp] methyl ester + Malonyl-[acyl-carrier protein] <=> 3-Ketoglutaryl-[acp] methyl ester + CO2 + Acyl-carrier protein (R10115, EC 2.3.1.179). Catalysed by 3-oxoacyl-[acyl-carrier-protein] synthase II: fabF.
3) 3-Ketoglutaryl-[acp] methyl ester <=> 3-Hydroxyglutaryl-[acp] methyl ester. 3-Ketoglutaryl-[acp] methyl ester + NADPH + H+ <=> 3-Hydroxyglutaryl-[acp] methyl ester + NADP+ (R10116, EC 1.1.1.100). Catalysed by 3-oxoacyl-[acyl-carrier protein] reductase: L1999_05645, fabG, L1999_08845, L1999_09085, L1999_19575, L1999_24585.
4) 3-Hydroxyglutaryl-[acp] methyl ester <=> Enoylglutaryl-[acp] methyl ester. 3-Hydroxyglutaryl-[acp] methyl ester <=> Enoylglutaryl-[acp] methyl ester + H2O (R10117, EC 4.2.1.59). Catalysed by 3-hydroxyacyl-[acyl-carrier-protein] dehydratase: fabZ.
5) Enoylglutaryl-[acp] methyl ester <=> Glutaryl-[acp] methyl ester. Enoylglutaryl-[acp] methyl ester + NADPH + H+ <=> Glutaryl-[acp] methyl ester + NADP+ (R10118, EC 1.3.1.10). Catalysed by enoyl-[acyl-carrier protein] reductase I: fabI.
6) Glutaryl-[acp] methyl ester <=> 3-Ketopimeloyl-[acp] methyl ester. Glutaryl-[acp] methyl ester + Malonyl-[acyl-carrier protein] <=> 3-Ketopimeloyl-[acp] methyl ester + CO2 + Acyl-carrier protein (R10119, EC 2.3.1.179). Catalysed by 3-oxoacyl-[acyl-carrier-protein] synthase II: fabF.
7) 3-Ketopimeloyl-[acp] methyl ester <=> 3-Hydroxypimeloyl-[acp] methyl ester. 3-Ketopimeloyl-[acp] methyl ester + NADPH + H+ <=> 3-Hydroxypimeloyl-[acp] methyl ester + NADP+ (R10120, EC 1.1.1.100). Catalysed by 3-oxoacyl-[acyl-carrier protein] reductase: L1999_05645, fabG, L1999_08845, L1999_09085, L1999_19575, L1999_24585.
8) 3-Hydroxypimeloyl-[acp] methyl ester <=> Enoylpimeloyl-[acp] methyl ester. 3-Hydroxypimeloyl-[acp] methyl ester <=> Enoylpimeloyl-[acp] methyl ester + H2O (R10121, EC 4.2.1.59). Catalysed by 3-hydroxyacyl-[acyl-carrier-protein] dehydratase: fabZ.
9) Enoylpimeloyl-[acp] methyl ester <=> Pimeloyl-[acyl-carrier protein] methyl ester. Enoylpimeloyl-[acp] methyl ester + NADPH + H+ <=> Pimeloyl-[acyl-carrier protein] methyl ester + NADP+ (R10122, EC 1.3.1.10). Catalysed by enoyl-[acyl-carrier protein] reductase I: fabI.
10) Pimeloyl-[acyl-carrier protein] methyl ester <=> Pimeloyl-[acyl-carrier protein]. Reaction R09725. No gene is listed for this step.

Thiamine biosynthesis, prokaryotes, AIR (+ DXP/glycine) => TMP/TPP (module M00895, partly present):
1) Sulfur-carrier protein <=> Adenylyl-[sulfur-carrier protein]. Sulfur-carrier protein + ATP <=> Adenylyl-[sulfur-carrier protein] + Diphosphate (R07459, EC 2.7.7.73). Catalysed by sulfur carrier protein ThiS adenylyltransferase: L1999_10440, L1999_28800.
2) Adenylyl-[sulfur-carrier protein] <=> Thiocarboxy-[sulfur-carrier protein]. [Enzyme]-S-sulfanylcysteine + Adenylyl-[sulfur-carrier protein] + Reduced acceptor <=> AMP + Thiocarboxy-[sulfur-carrier protein] + [Enzyme]-cysteine + Acceptor (R07461, EC 2.8.1.4). Catalysed by tRNA uracil 4-sulfurtransferase: thiI (L1999_23210).
3) New starting compound: Glycine <=> Iminoglycine. Glycine + Oxygen <=> Iminoglycine + Hydrogen peroxide (R07463, EC 1.4.3.19). Catalysed by glycine oxidase: thiO (L1999_10455).
4) 1-Deoxy-D-xylulose 5-phosphate + Iminoglycine + Thiocarboxy-[sulfur-carrier protein] <=> 2-[(2R,5Z)-2-Carboxy-4-methylthiazol-5(2H)-ylidene]ethyl phosphate. 1-Deoxy-D-xylulose 5-phosphate + Iminoglycine + Thiocarboxy-[sulfur-carrier protein] <=> 2-[(2R,5Z)-2-Carboxy-4-methylthiazol-5(2H)-ylidene]ethyl phosphate + Sulfur-carrier protein + 2 H2O (R10247, EC 2.8.1.10). Catalysed by thiazole synthase: L1999_10445.
5) 2-[(2R,5Z)-2-Carboxy-4-methylthiazol-5(2H)-ylidene]ethyl phosphate <=> 2-(2-Carboxy-4-methylthiazol-5-yl)ethyl phosphate (R09977, EC 5.3.99.10). Catalysed by thiazole tautomerase (transcriptional regulator TenI): L1999_10460.
6) New starting compound: Aminoimidazole ribotide <=> 4-Amino-2-methyl-5-(phosphooxymethyl)pyrimidine. Aminoimidazole ribotide + S-Adenosyl-L-methionine <=> 4-Amino-2-methyl-5-(phosphooxymethyl)pyrimidine + 5'-Deoxyadenosine + L-Methionine + Formate + CO (R03472, EC 4.1.99.17). Catalysed by phosphomethylpyrimidine synthase: thiC (L1999_12320).
7) 4-Amino-2-methyl-5-(phosphooxymethyl)pyrimidine <=> 4-Amino-5-hydroxymethyl-2-methylpyrimidine diphosphate. Reaction R04509 (thiD), as in step 3 of module M00899.
8) 4-Amino-5-hydroxymethyl-2-methylpyrimidine diphosphate + 2-(2-Carboxy-4-methylthiazol-5-yl)ethyl phosphate <=> Thiamin monophosphate. 4-Amino-5-hydroxymethyl-2-methylpyrimidine diphosphate + 2-(2-Carboxy-4-methylthiazol-5-yl)ethyl phosphate <=> Thiamin monophosphate + Diphosphate + CO2 (R10712, EC 2.5.1.3). Catalysed by thiamine-phosphate pyrophosphorylase: thiE.
9) Thiamin monophosphate <=> Thiamin diphosphate. Reaction R00617. No gene is listed for this step.

Leucine degradation, leucine => acetoacetate + acetyl-CoA (module M00036, partly present):
1) L-Leucine <=> 4-Methyl-2-oxopentanoate. L-Leucine + 2-Oxoglutarate <=> 4-Methyl-2-oxopentanoate + L-Glutamate (R01090, EC 2.6.1.42). Catalysed by branched-chain amino acid aminotransferase: L1999_02085, L1999_04985.
2) 4-Methyl-2-oxopentanoate + Enzyme N6-(lipoyl)lysine => [Dihydrolipoyllysine-residue (2-methylpropanoyl)transferase] S-(3-methylbutanoyl)dihydrolipoyllysine. 4-Methyl-2-oxopentanoate + Thiamin diphosphate <=> 3-Methyl-1-hydroxybutyl-ThPP + CO2 (R07601, EC 1.2.4.4). Catalysed by 2-oxoisovalerate dehydrogenase E1 component subunit alpha: L1999_21145; 2-oxoisovalerate dehydrogenase E1 component subunit beta: L1999_21140. Then: 3-Methyl-1-hydroxybutyl-ThPP + Enzyme N6-(lipoyl)lysine <=> [Dihydrolipoyllysine-residue (2-methylpropanoyl)transferase] S-(3-methylbutanoyl)dihydrolipoyllysine + Thiamin diphosphate (R07602, EC 1.2.4.4). Catalysed by 2-oxoisovalerate dehydrogenase E1 component subunit alpha: L1999_21145; 2-oxoisovalerate dehydrogenase E1 component subunit beta: L1999_21140.
3) [Dihydrolipoyllysine-residue (2-methylpropanoyl)transferase] S-(3-methylbutanoyl)dihydrolipoyllysine <=> 3-Methylbutanoyl-CoA + Enzyme N6-(dihydrolipoyl)lysine. 3-Methylbutanoyl-CoA + Enzyme N6-(dihydrolipoyl)lysine <=> CoA + [Dihydrolipoyllysine-residue (2-methylpropanoyl)transferase] S-(3-methylbutanoyl)dihydrolipoyllysine (R04097, EC 2.3.1.168). Catalysed by 2-oxoisovalerate dehydrogenase E2 component (dihydrolipoyl transacylase): L1999_21135.
4) Enzyme N6-(dihydrolipoyl)lysine <=> Enzyme N6-(lipoyl)lysine. Reaction R07618 (lpdA), as in step 6 of module M00009.
5) From the product of step 3: 3-Methylbutanoyl-CoA <=> 3-Methylcrotonyl-CoA. 3-Methylbutanoyl-CoA + FAD <=> 3-Methylcrotonyl-CoA + FADH2 (R04095, EC 1.3.8.7). Catalysed by acyl-CoA dehydrogenase: L1999_11775, L1999_11805.
6) 3-Methylcrotonyl-CoA <=> 3-Methylglutaconyl-CoA. Reaction R04138. No gene is listed for this step.
7) 3-Methylglutaconyl-CoA <=> (S)-3-Hydroxy-3-methylglutaryl-CoA. Reaction R02085. No gene is listed for this step.
8) (S)-3-Hydroxy-3-methylglutaryl-CoA <=> Acetoacetate. (S)-3-Hydroxy-3-methylglutaryl-CoA <=> Acetyl-CoA + Acetoacetate (R01360, EC 4.1.3.4). Catalysed by hydroxymethylglutaryl-CoA lyase: L1999_20995.

Methylcitrate cycle (module M00982, partly present):
1) Oxaloacetate + Propanoyl-CoA <=> 2-Methylcitrate. 2-Methylcitrate + CoA <=> Propanoyl-CoA + Oxaloacetate + H2O (R00931, EC 2.3.3.5). Catalysed by 2-methylcitrate synthase: citZ.
2) 2-Methylcitrate <=> 2-Methyl-trans-aconitate. Reaction R11263. No gene is listed for this step.
3) 2-Methyl-trans-aconitate <=> (Z)-But-2-ene-1,2,3-tricarboxylate. Reaction R11264. No gene is listed for this step.
4) (Z)-But-2-ene-1,2,3-tricarboxylate <=> (2S,3R)-3-Hydroxybutane-1,2,3-tricarboxylate. (2S,3R)-3-Hydroxybutane-1,2,3-tricarboxylate <=> (Z)-But-2-ene-1,2,3-tricarboxylate + H2O (R04425, EC 4.2.1.99). Catalysed by aconitate hydratase A / 2-methylisocitrate dehydratase: acnA.
5) (2S,3R)-3-Hydroxybutane-1,2,3-tricarboxylate <=> Succinate. (2S,3R)-3-Hydroxybutane-1,2,3-tricarboxylate <=> Pyruvate + Succinate (R00409, EC 4.1.3.30). Catalysed by isocitrate/methylisocitrate lyase: aceA.
6) Succinate <=> Fumarate. Reaction R02164 (sdhA, sdhB, L1999_22790), as in step 8 of module M00009.
7) Fumarate <=> (S)-Malate. Reaction R01082 (L1999_04710, fumC), as in step 9 of module M00009.
8) (S)-Malate <=> Oxaloacetate. Reaction R00342 (mdh), as in step 10 of module M00009. Alternatively: Reaction R00361 (L1999_29190), as in step 10 of module M00009.

Pyrimidine degradation, uracil => beta-alanine, thymine => 3-aminoisobutanoate (module M00046, partly present):
1) Uracil <=> 5,6-Dihydrouracil. 5,6-Dihydrouracil + NAD+ <=> Uracil + NADH + H+ (R00977, EC 1.3.1.1). Catalysed by dihydropyrimidine dehydrogenase (NAD+) subunit PreA: preA (L1999_10490).
2) 5,6-Dihydrouracil <=> 3-Ureidopropionate. 5,6-Dihydrouracil + H2O <=> 3-Ureidopropionate (R02269, EC 3.5.2.2). Catalysed by dihydropyrimidinase: hydA (L1999_10495).
3) 3-Ureidopropionate <=> beta-Alanine. 3-Ureidopropionate + H2O <=> beta-Alanine + CO2 + Ammonia (R00905, EC 3.5.1.6). Catalysed by beta-ureidopropionase / N-carbamoyl-L-amino-acid hydrolase: L1999_09715, L1999_10480.
4) New starting compound: Thymine <=> (R)-5,6-Dihydrothymine. (R)-5,6-Dihydrothymine + NAD+ <=> Thymine + NADH + H+ (R11026, EC 1.3.1.1). Catalysed by dihydropyrimidine dehydrogenase (NAD+) subunit PreA: preA.
